One subsystem of Alcanivorax-pacificus (paromita98/RECONSTRUCTION-OF-GENOME-SCALE-METABOLIC-MODEL), a genome-scale metabolic model of Isoalcanivorax pacificus: 8 reactions and 1 gene.

1. Biphenyl-2,3-diol:oxygen 1,2-oxidoreductase (decyclizing), EC 1.13.11.39
   O2 + 3-Phenylcatechol => H+ + 2,6-Dioxo-6-phenylhexa-3-enoate  (cytosol)

2. 2,3-Dihydroxy-4'-chlorobiphenyl:oxygen 1,2-oxidoreductase (decyclizing), EC 1.13.11.39
   O2 + 2,3-Dihydroxy-4'-chlorobiphenyl => H+ + 2-Hydroxy-6-oxo-6-(4'-chlorophenyl)-hexa-2,4-dienoate  (cytosol)

3. biphenyl,NADH:oxygen oxidoreductase (2,3-hydroxylating), EC 1.14.12.18
   H+ + O2 + NADH + 4-Chlorobiphenyl => NAD + cis-2,3-Dihydro-2,3-dihydroxy-4'-chlorobiphenyl  (cytosol)
   Genes: NZ_CP004387_1_2558552_2559778

4. rxn03574, EC 1.14.12.18
   H+ + O2 + NADPH + 4-Chlorobiphenyl => NADP + cis-2,3-Dihydro-2,3-dihydroxy-4'-chlorobiphenyl  (cytosol)
   Genes: NZ_CP004387_1_2558552_2559778

5. biphenyl,NADH2:oxygen oxidoreductase (2,3-hydroxylating), EC 1.14.12.18
   H+ + O2 + NADH + Biphenyl => NAD + cis-2,3-Dihydro-2,3-dihydroxybiphenyl  (cytosol)
   Genes: NZ_CP004387_1_2558552_2559778

6. biphenyl,NADH:oxygen oxidoreductase (2,3-hydroxylating), EC 1.14.12.18
   H+ + O2 + NADPH + Biphenyl => NADP + cis-2,3-Dihydro-2,3-dihydroxybiphenyl  (cytosol)
   Genes: NZ_CP004387_1_2558552_2559778

7. rxn03715, EC 1.13.11.39
   O2 + 2'-Aminobiphenyl-2,3-diol => H+ + 2-Hydroxy-6-oxo-(2'-aminophenyl)-hexa-2,4-dienoate  (cytosol)

8. 3-chlorocatechol:oxygen 1,2-oxidoreductase (decyclizing), EC 1.13.11.39
   O2 + 3-Chlorocatechol => H+ + 3-Chloro-2-hydroxymuconic semialdehyde  (cytosol)

Subsystem: diphenyl ethers degradation